alpha-Linolenic acid metabolism in Corynebacterium singulare
Subsystem of 161899.3 (emmamglass/ProbioticsAndWomensHealth), a genome-scale metabolic model of Corynebacterium singulare. It holds 3 reactions and 1 gene.
The model file names no subsystems; reactions are grouped by the subsystem or pathway that their identifiers have in BiGG, VMH, KEGG or MetaCyc, so a group may be only a fragment of its pathway.
Gene identifiers with a prefix, such as csx:CSING_11215, appear to be sequence matches in KEGG and can belong to other species.

1. rxn07686, EC 1.3.3.6
   FAD + OPC4-CoA ⇌ trans-2-Enoyl-OPC4-CoA + FADH2  (cytosol)
   Genes: csx:CSING_11215

2. rxn07678, EC 1.3.3.6
   OPC8-CoA + FAD ⇌ trans-2-Enoyl-OPC8-CoA + FADH2  (cytosol)
   Genes: csx:CSING_11215

3. rxn07682, EC 1.3.3.6
   OPC6-CoA + FAD ⇌ trans-2-Enoyl-OPC6-CoA + FADH2  (cytosol)
   Genes: csx:CSING_11215